A KEGG organism pathway
Organism: Bradyrhizobium sp. SK17 (Prokaryotes > Bacteria > Alphaproteobacteria > Bradyrhizobium)
Derived from the reference map by orthology, which does not show that the pathway is active here.

Reaction sequence 1
(1) Oxaloacetate => Phosphoenolpyruvate. ATP + Oxaloacetate <=> ADP + Phosphoenolpyruvate + CO2 (R00341, EC 4.1.1.49). Catalysed by phosphoenolpyruvate carboxykinase (ATP): CWS35_09915.
(2) Phosphoenolpyruvate <=> 2-Phospho-D-glycerate. 2-Phospho-D-glycerate <=> Phosphoenolpyruvate + H2O (R00658, EC 4.2.1.11). Catalysed by enolase 1/2/3: CWS35_25615.
(3) 2-Phospho-D-glycerate <=> 3-Phospho-D-glycerate (R01518, EC 5.4.2.11). Catalysed by 2,3-bisphosphoglycerate-dependent phosphoglycerate mutase: CWS35_05945, CWS35_38030.
(4) 3-Phospho-D-glycerate <=> 3-Phospho-D-glyceroyl phosphate. ATP + 3-Phospho-D-glycerate <=> ADP + 3-Phospho-D-glyceroyl phosphate (R01512, EC 2.7.2.3). Catalysed by phosphoglycerate kinase: pgk (CWS35_11300).
(5) 3-Phospho-D-glyceroyl phosphate <=> D-Glyceraldehyde 3-phosphate. D-Glyceraldehyde 3-phosphate + Orthophosphate + NAD+ <=> 3-Phospho-D-glyceroyl phosphate + NADH + H+ (R01061, EC 1.2.1.12). Catalysed by glyceraldehyde 3-phosphate dehydrogenase (phosphorylating): gap (CWS35_11305).
(6) D-Glyceraldehyde 3-phosphate <=> Glycerone phosphate (R01015, EC 5.3.1.1). Catalysed by triosephosphate isomerase (TIM): CWS35_25690.
(7) Glycerone phosphate + D-Glyceraldehyde 3-phosphate <=> D-Fructose 1,6-bisphosphate. D-Fructose 1,6-bisphosphate <=> Glycerone phosphate + D-Glyceraldehyde 3-phosphate (R01068, EC 4.1.2.13). Catalysed by fructose-bisphosphate aldolase, class I: CWS35_11290; fructose-bisphosphate aldolase, class II: CWS35_11295, CWS35_19470.
(8) D-Fructose 1,6-bisphosphate => D-Fructose 6-phosphate. D-Fructose 1,6-bisphosphate + H2O <=> D-Fructose 6-phosphate + Orthophosphate (R00762, EC 3.1.3.11). Catalysed by fructose-1,6-bisphosphatase I: CWS35_19455; fructose-1,6-bisphosphatase II / sedoheptulose-1,7-bisphosphatase: glpX (CWS35_23385).

Reaction sequence 2
(1) Pyruvate + Thiamin diphosphate => 2-(alpha-Hydroxyethyl)thiamine diphosphate. Pyruvate + Thiamin diphosphate <=> 2-(alpha-Hydroxyethyl)thiamine diphosphate + CO2 (R00014, EC 1.2.4.1). Catalysed by pyruvate dehydrogenase E1 component subunit alpha: pdhA (CWS35_25575); pyruvate dehydrogenase E1 component subunit beta: CWS35_25570; pyruvate dehydrogenase E1 component: CWS35_17350.
(2) 2-(alpha-Hydroxyethyl)thiamine diphosphate + Enzyme N6-(lipoyl)lysine <=> [Dihydrolipoyllysine-residue acetyltransferase] S-acetyldihydrolipoyllysine + Thiamin diphosphate (R03270, EC 1.2.4.1). Catalysed by pyruvate dehydrogenase E1 component subunit alpha: pdhA; pyruvate dehydrogenase E1 component subunit beta: CWS35_25570; pyruvate dehydrogenase E1 component: CWS35_17350.
(3) [Dihydrolipoyllysine-residue acetyltransferase] S-acetyldihydrolipoyllysine <=> Acetyl-CoA + Enzyme N6-(dihydrolipoyl)lysine. Acetyl-CoA + Enzyme N6-(dihydrolipoyl)lysine <=> CoA + [Dihydrolipoyllysine-residue acetyltransferase] S-acetyldihydrolipoyllysine (R02569, EC 2.3.1.12). Catalysed by pyruvate dehydrogenase E2 component (dihydrolipoyllysine-residue acetyltransferase): CWS35_25560.
* Alternative to steps 1-3: Pyruvate => Acetyl-CoA. Pyruvate + CoA + NAD+ <=> Acetyl-CoA + CO2 + NADH + H+ (R00209, EC 1.2.1.104). Catalysed by pyruvate dehydrogenase E1 component subunit alpha: pdhA; pyruvate dehydrogenase E1 component subunit beta: CWS35_25570; pyruvate dehydrogenase E1 component: CWS35_17350; dihydrolipoyl dehydrogenase: CWS35_07190, lpdA (CWS35_25555); pyruvate dehydrogenase E2 component (dihydrolipoyllysine-residue acetyltransferase): CWS35_25560. Alternatively: 2 Reduced ferredoxin + Acetyl-CoA + CO2 + 2 H+ <=> 2 Oxidized ferredoxin + Pyruvate + CoA (R01196, EC 1.2.7.11). Catalysed by 2-oxoglutarate/2-oxoacid ferredoxin oxidoreductase subunit alpha: CWS35_34365; 2-oxoglutarate/2-oxoacid ferredoxin oxidoreductase subunit beta: CWS35_34370.
(4) Enzyme N6-(dihydrolipoyl)lysine <=> Enzyme N6-(lipoyl)lysine. Enzyme N6-(dihydrolipoyl)lysine + NAD+ <=> Enzyme N6-(lipoyl)lysine + NADH + H+ (R07618, EC 1.8.1.4). Catalysed by dihydrolipoyl dehydrogenase: CWS35_07190, lpdA.

Reaction sequence 3 (genes listed for only part of it)
(1) alpha-D-Glucose => alpha-D-Glucose 6-phosphate. Polyphosphate + alpha-D-Glucose <=> Polyphosphate + alpha-D-Glucose 6-phosphate (R02189, EC 2.7.1.63). Catalysed by polyphosphate glucokinase: CWS35_22860.
(2) alpha-D-Glucose 6-phosphate <=> D-Fructose 6-phosphate (R13199, EC 5.3.1.9). Catalysed by transaldolase / glucose-6-phosphate isomerase: tal (CWS35_34410).
(3) D-Fructose 6-phosphate => D-Fructose 1,6-bisphosphate. Reaction R00756 or R05805. No gene is listed for this step.
(4) D-Fructose 1,6-bisphosphate <=> Glycerone phosphate + D-Glyceraldehyde 3-phosphate. Reaction R01068 (CWS35_11290, CWS35_11295, CWS35_19470), as in step 7 of reaction sequence 1.
(5) Glycerone phosphate <=> D-Glyceraldehyde 3-phosphate. Reaction R01015 (CWS35_25690), as in step 6 of reaction sequence 1.
(6) D-Glyceraldehyde 3-phosphate <=> 3-Phospho-D-glyceroyl phosphate. Reaction R01061 (gap), as in step 5 of reaction sequence 1.
(7) 3-Phospho-D-glyceroyl phosphate <=> 3-Phospho-D-glycerate. Reaction R01512 (pgk), as in step 4 of reaction sequence 1.
(8) 3-Phospho-D-glycerate <=> 2-Phospho-D-glycerate. Reaction R01518 (CWS35_05945, CWS35_38030), as in step 3 of reaction sequence 1.
(9) 2-Phospho-D-glycerate <=> Phosphoenolpyruvate. Reaction R00658 (CWS35_25615), as in step 2 of reaction sequence 1.
(10) Phosphoenolpyruvate => Pyruvate. ATP + Pyruvate <=> ADP + Phosphoenolpyruvate (R00200, EC 2.7.1.40). Catalysed by pyruvate kinase: pyk (CWS35_12045).

Further reactions
* alpha-D-Glucose <=> beta-D-Glucose (R01602, EC 5.1.3.3). Catalysed by aldose 1-epimerase: CWS35_13660.
* beta-D-Glucose => beta-D-Glucose 6-phosphate. Polyphosphate + beta-D-Glucose <=> Polyphosphate + beta-D-Glucose 6-phosphate (R02187, EC 2.7.1.63). Catalysed by polyphosphate glucokinase: CWS35_22860.
* alpha-D-Glucose 6-phosphate <=> beta-D-Glucose 6-phosphate (R02739, EC 5.3.1.9). Catalysed by transaldolase / glucose-6-phosphate isomerase: tal.
* alpha-D-Glucose 6-phosphate <=> beta-D-Fructose 6-phosphate (R02740, EC 5.3.1.9). Catalysed by transaldolase / glucose-6-phosphate isomerase: tal.
* Pyruvate <=> Phosphoenolpyruvate. ATP + Pyruvate + Orthophosphate <=> AMP + Phosphoenolpyruvate + Diphosphate (R00206, EC 2.7.9.1). Catalysed by pyruvate, orthophosphate dikinase: CWS35_34080.
* Acetyl-CoA => Acetate. ATP + Acetate + CoA <=> ADP + Acetyl-CoA + Orthophosphate (R00229, EC 6.2.1.13). Catalysed by acetate---CoA ligase (ADP-forming): CWS35_08590.
* Acetate => Acetyl-CoA. ATP + Acetate + CoA <=> AMP + Diphosphate + Acetyl-CoA (R00235, EC 6.2.1.1). Catalysed by acetyl-CoA synthetase: acs (CWS35_06545), CWS35_27695, CWS35_29005, CWS35_36770.
* Acetaldehyde <=> Acetate. Acetaldehyde + NAD+ + H2O <=> Acetate + NADH + H+ (R00710, EC 1.2.1.3). Catalysed by aldehyde dehydrogenase (NAD+): CWS35_00735, CWS35_17270, CWS35_17355, CWS35_29170.
* Acetaldehyde <=> Acetate. Acetaldehyde + NADP+ + H2O <=> Acetate + NADPH + H+ (R00711, EC 1.2.1.-). Catalysed by aldehyde dehydrogenase: CWS35_30175.
* Ethanol <=> Acetaldehyde. Ethanol + NAD+ <=> Acetaldehyde + NADH + H+ (R00754, EC 1.1.1.1). Catalysed by S-(hydroxymethyl)glutathione dehydrogenase / alcohol dehydrogenase: CWS35_03220, CWS35_16200, CWS35_19250, CWS35_32585; alcohol dehydrogenase, propanol-preferring: CWS35_22285.
* D-Glucose 1-phosphate => alpha-D-Glucose. D-Glucose 1-phosphate + H2O <=> alpha-D-Glucose + Orthophosphate (R00947, EC 3.1.3.10). Catalysed by glucose-1-phosphatase: CWS35_25770.
* D-Glucose 1-phosphate <=> alpha-D-Glucose 6-phosphate (R00959, EC 5.4.2.2). Catalysed by phosphoglucomutase: CWS35_35570; phosphomannomutase / phosphoglucomutase: CWS35_09245.
* Ethanol <=> Acetaldehyde. Ethanol + 2 Ferricytochrome c <=> 2 Ferrocytochrome c + Acetaldehyde + 2 H+ (R05198, EC 1.1.2.8). Catalysed by alcohol dehydrogenase (cytochrome c): CWS35_20345, CWS35_32740, CWS35_36570.
* Ethanol <=> Acetaldehyde. Ethanol + 2 Ferricytochrome cL <=> Acetaldehyde + 2 Ferrocytochrome cL + 2 H+ (R09127, EC 1.1.2.7). Catalysed by methanol dehydrogenase (cytochrome c) subunit 1: CWS35_16220; methanol dehydrogenase (cytochrome c) subunit 2: CWS35_16235.

This pathway is Glycolysis / Gluconeogenesis - Bradyrhizobium sp. SK17.
KEGG pathway brk00010
Class: Metabolism > Carbohydrate metabolism

Glycolysis is the process of converting glucose into pyruvate and generating small amounts of ATP (energy) and NADH (reducing power). It is a central pathway that produces important precursor metabolites: six-carbon compounds of glucose-6P and fructose-6P and three-carbon compounds of glycerone-P, glyceraldehyde-3P, glycerate-3P, phosphoenolpyruvate, and pyruvate. Acetyl-CoA, another important precursor metabolite, is produced by oxidative decarboxylation of pyruvate. When the enzyme genes of this pathway are examined in completely sequenced genomes, the reaction steps of three-carbon compounds from glycerone-P to pyruvate form a conserved core module, which is found in almost all organisms and which sometimes contains operon structures in bacterial genomes. Gluconeogenesis is a synthesis pathway of glucose from noncarbohydrate precursors. It is essentially a reversal of glycolysis with minor variations of alternative paths.

Modules complete in this genome
* Glycolysis, core module involving three-carbon compounds (M00002)
* Gluconeogenesis, oxaloacetate => fructose-6P (M00003)
* Pyruvate oxidation, pyruvate => acetyl-CoA (M00307)
